1352.14893 (emmamglass/ProbioticsAndWomensHealth): Taurine and hypotaurine metabolism
Organism: an organism or community that the file does not name
4 reactions and 4 genes.
The model file names no subsystems; reactions are grouped by the subsystem or pathway that their identifiers have in BiGG, VMH, KEGG or MetaCyc, so a group may be only a fragment of its pathway.
Identifiers like vni:VIBNI_A2557 are KEGG genes, often of other species, which seem to stand in for this genome's matching genes.

reaction | equation | compartment | EC | gene rule | PMID
3-Sulfino-L-alanine carboxy-lyase | 3-Sulfinoalanine + H+ -> Hypotaurine + CO2 | cytosol | 4.1.1.15, 4.1.1.29 | vni:VIBNI_A2557 | -
3-Sulfo-L-Alanine Carboxy-Lyase (Taurine-Forming) | L-Cysteate + H+ -> Taurine + CO2 | cytosol | 4.1.1.-, 4.1.1.15, 4.1.1.29 | vni:VIBNI_A2557 | -
Acetyl-Coa:Phosphate Acetyltransferase | Phosphate + Acetyl-CoA <-> Acetylphosphate + CoA | cytosol | 2.3.1.8 | efc:EFAU004_00652 | -
Acetate Kinase (Ec:2.7.2.1) | ATP + Acetate <-> ADP + Acetylphosphate | cytosol | 2.7.2.1, 2.7.2.15 | achr:C2U31_11105 or efc:EFAU004_02510 | -

Genes: vni:VIBNI_A2557, efc:EFAU004_00652, achr:C2U31_11105, efc:EFAU004_02510